PS_utrecht_gapfilled_RCH2-TRHL (NJPBioInfoProjects/bf768_final_project_psimiae_database): genome-scale metabolic model of an organism or community that the file does not name
File PS_utrecht_gapfilled_RCH2-TRHL.xml in the GitHub repository NJPBioInfoProjects/bf768_final_project_psimiae_database.

The model has 564 reactions, 540 metabolites and 178 genes. Metabolites by compartment: cytosol 459, extracellular space 81.
The model file names no subsystems; reactions are grouped by the subsystem or pathway that their identifiers have in BiGG, VMH, KEGG or MetaCyc, so a group may be only a fragment of its pathway.

Subsystems (reactions, genes):
- Exchange and demand reactions: 83, 0
- Transport: 35, 25
- Reactions with no subsystem: 30, 12
- Purine metabolism: 24, 10
- Transport, extracellular: 22, 10
- Pyrimidine metabolism: 20, 0
- Lipopolysaccharide biosynthesis: 18, 4
- Porphyrin and chlorophyll metabolism: 17, 4
- Fatty acid biosynthesis: 15, 11
- Transport, Inner Membrane: 15, 5
- Glycolysis / Gluconeogenesis: 13, 9
- Ubiquinone and other terpenoid-quinone biosynthesis: 13, 1
- Fatty Acid Degradation: 12, 40
- Lipopolysaccharide Biosynthesis / Recycling: 12, 1
- Glycerophospholipid metabolism: 12, 4
- Pantothenate and CoA biosynthesis: 11, 2
- Terpenoid backbone biosynthesis: 9, 0
- Transport, Mitochondrial: 8, 2
- Phenylalanine, tyrosine and tryptophan biosynthesis: 8, 0
- Glycine, serine and threonine metabolism: 7, 2
- Arginine and proline metabolism: 7, 0
- Lysine biosynthesis: 7, 2
- Pentose phosphate pathway: 7, 0
- Pentose and glucuronate interconversions: 7, 0
- Alanine, aspartate and glutamate metabolism: 6, 0
- One carbon pool by folate: 6, 0
- Inorganic Ion Transport and Metabolism: 5, 25
- Streptomycin biosynthesis: 5, 1
- Valine, leucine and isoleucine biosynthesis: 5, 0
- Tryptophan metabolism: 4, 0
- Histidine metabolism: 4, 0
- Cysteine and methionine metabolism: 4, 0
- Butanoate metabolism: 4, 0
- Nicotinate and nicotinamide metabolism: 4, 0
- Carbon fixation in photosynthetic organisms: 4, 0
- Methane metabolism: 3, 0
- Cell Envelope Biosynthesis: 3, 4
- Folate biosynthesis: 3, 5
- Sulfur metabolism: 3, 3
- D-Arginine and D-ornithine metabolism: 3, 0
- D-Glutamine and D-glutamate metabolism: 3, 0
- Fatty acid elongation: 3, 0
- Synthesis and degradation of ketone bodies: 3, 0
- Alternate Carbon Metabolism: 3, 0
- Fatty Acid Metabolism: 3, 0
- Glutathione metabolism: 3, 0
- Peptidoglycan biosynthesis: 3, 0
- Amino sugar and nucleotide sugar metabolism: 3, 0
- Citric Acid Cycle: 3, 0
- Galactose metabolism: 3, 0
- Transport, Outer Membrane Porin: 2, 0
- Lysine degradation: 2, 13
- biotin biosynthesis I: 2, 7
- Pyruvate metabolism: 2, 0
- beta-Alanine metabolism: 2, 0
- Lipid A-core biosynthesis (E. coli K-12): 2, 0
- Valine, leucine and isoleucine degradation: 2, 0
- Cofactor and Prosthetic Group Biosynthesis: 2, 0
- Riboflavin metabolism: 2, 0
- Starch and sucrose metabolism: 2, 0
- aerobic respiration I (cytochrome c): 1, 4
- ATP biosynthesis: 1, 0
- (aminomethyl)phosphonate degradation: 1, 1
- Nitrogen metabolism: 1, 0
- Transport, periplasmatic: 1, 1
- arsenic detoxification (mammals): 1, 1
- 9-decynoate biosynthesis: 1, 4
- muropeptide degradation: 1, 1
- molybdenum cofactor biosynthesis: 1, 1
- L-lysine degradation VII: 1, 0
- Transport, Vacuolar: 1, 0
- iron reduction and absorption: 1, 0
- Thiamine metabolism: 1, 0
- Cofactor Metabolism: 1, 0
- Nucleotide Metabolism: 1, 0
- Valine, leucine, and isoleucine metabolism: 1, 0
- alliin metabolism: 1, 0
- Transport of unknown mechanism: 1, 0
- Glycerolipid metabolism: 1, 0
- nucleoside and nucleotide degradation (archaea): 1, 0
- superpathway of chorismate metabolism: 1, 0
- superpathway of branched chain amino acid biosynthesis: 1, 0
- NAD/NADH phosphorylation and dephosphorylation: 1, 0
- superpathway of (Kdo)2-lipid A biosynthesis: 1, 0
- D-Alanine metabolism: 1, 0
- L-lysine biosynthesis I: 1, 0
- Phenylalanine metabolism: 1, 0
- Vitamin B6 metabolism: 1, 0
- Threonine and Lysine Metabolism: 1, 0
- Alanine and Aspartate Metabolism: 1, 0
- Fatty acid activation: 1, 0
- Fatty acid oxidation: 1, 0
- Glyoxylate and dicarboxylate metabolism: 1, 0
- sedoheptulose bisphosphate bypass: 1, 0
- glucose and glucose-1-phosphate degradation: 1, 0
- NAD de novo biosynthesis IV (anaerobic): 1, 0

Biomass reaction GramNegativeBiomass auto biomass: 0.200831 L-Aspartate + 0.135407 GTP + 0.0127143 TTP + 0.00280616 Riboflavin + DNA replication + 0.00280616 Cl- + 0.00280616 FMN + 0.00280616 FAD + 0.0193237 dGTP + 0.00280616 BIOT + 0.00280616 Sulfate + 0.00280616 Ca2+ + 0.00280616 ACP + 0.00280616 Pyridoxal phosphate + 0.00280616 NADP + 0.219088 L-Glutamine + 0.00280616 Cu2+ + 0.00280616 Ubiquinone-8 + 0.00280616 fe3 + 0.00280616 5-Methyltetrahydrofolate + 0.120677 L-Tyrosine + 0.00280616 Putrescine + 0.00280616 2-Demethylmenaquinone 8 + 0.0250106 Bactoprenyl diphosphate + 0.352233 L-Valine + 0.00280616 K+ + 0.00280616 GSH + 0.00280616 Tetrahydrofolate + Protein biosynthesis + 0.241799 L-Isoleucine + 0.0841036 CTP + 0.00280616 UDP-N-acetylglucosamine + 0.0250106 Peptidoglycan polymer (n subunits) + 0.0311453 phosphatidylethanolamine dioctadecanoyl + 0.285438 L-Lysine + 0.00280616 Calomide + 0.00280616 Menaquinone 8 + 0.127801 L-Methionine + 0.00280616 NAD + 0.00280616 Mg + 0.0193237 dCTP + 0.00280616 Siroheme + 0.0311453 Stearoylcardiolipin (B. subtilis) + 0.200831 L-Asparagine + 0.211073 L-Threonine + 0.179456 L-Serine + 0.00280616 Spermidine + 0.00280616 Co2+ + 0.50987 Glycine + 0.0250106 core oligosaccharide lipid A + 0.154519 L-Phenylalanine + 0.427934 L-Alanine + 0.184355 L-Proline + 0.0792636 L-Histidine + 0.00280616 Mn2+ + 0.246697 L-Arginine + 0.00280616 S-Adenosyl-L-methionine + 0.0761465 L-Cysteine + 0.00280616 TPP + 0.00280616 10-Formyltetrahydrofolate + 0.0311453 Phosphatidylglycerol dioctadecanoyl + 0.00280616 CoA + 40.1102 ATP + 0.219088 L-Glutamate + RNA transcription + 0.00280616 Fe2+ + 0.0127143 dATP + 0.00280616 Heme + 0.0908319 UTP + 35.5403 H2O + 0.375389 L-Leucine + 0.0472019 L-Tryptophan + 0.00280616 Zn2+ => 40 H+ + 0.484594 PPi + 0.0250106 Peptidoglycan polymer (n-1 subunits) + 40 ADP + 0.00280616 apo-ACP + Biomass + 39.9972 Phosphate + 0.00280616 Dimethylbenzimidazole + 0.00280616 Cobinamide